One subsystem of Path2Models BMID000000140666, a genome-scale metabolic model of Kribbella flavida (strain DSM 17836 / JCM 10339 / NBRC 14399): 1 reaction and 1 gene.
The model assigns no subsystems; reactions are grouped by the KEGG pathway of their KEGG reaction, so a group may be only a fragment of its pathway. Arrows are two-way because the pipeline did not curate directions.

- H(+) + CoA + N-acetyl demethylphosphinothricin ⇌ acetyl-CoA(4-) + demethyl-phosphinothricin in the intracellular. acetyl-CoA:demethylphosphinothricin N-acetyltransferase (EC 2.3.1.-), encoded by Kfla_6189.

Subsystem: Phosphonate and phosphinate metabolism